Nucleotide salvage pathway in Escherichia coli 99 0741
Subsystem of AGORA2 Escherichia coli 99 0741, a genome-scale metabolic model of Escherichia coli 99 0741, version 2.01. It holds 4 reactions and 6 genes.

1. Adenine Phosphoribosyltransferase, EC 2.4.2.7, 2.4.2.8
   Adenine + 5-Phospho-alpha-D-ribose 1-diphosphate => AMP + Diphosphate  (cytosol)
   Genes: EC970259_RS03245 or WP_000127356.1

2. Guanine Phosphoribosyltransferase, EC 2.4.2.22, 2.4.2.7, 2.4.2.8
   Guanine + 5-Phospho-alpha-D-ribose 1-diphosphate => GMP + Diphosphate  (cytosol)
   Genes: EC970259_RS21780 or EC970259_RS02290

3. Hypoxanthine Phosphoribosyltransferase (Hypoxanthine), EC 2.4.2.8
   Hypoxanthine + 5-Phospho-alpha-D-ribose 1-diphosphate => IMP + Diphosphate  (cytosol)
   Genes: EC970259_RS21780

4. uracil phosphoribosyltransferase, EC 2.4.2.9
   5-Phospho-alpha-D-ribose 1-diphosphate + uracil => Diphosphate + UMP  (cytosol)
   Genes: unknown gene and (WP_001295473.1 or EC970259_RS13005)

Genes: EC970259_RS03245, WP_000127356.1, EC970259_RS21780, EC970259_RS02290, WP_001295473.1, EC970259_RS13005